iCN718 strain model 470.2908: Methionine metabolism
Organism: Acinetobacter baumannii strain 470.2908
11 reactions and 11 genes.

1. Cystathionine b-lyase (CYSTL), EC 4.4.1.8
   L-Cystathionine + H2O => L-Homocysteine + Ammonium + Pyruvate  (cytosol)
   Genes: ABAYE0405

2. Methionine synthase (METS), EC 2.1.1.13
   5-Methyltetrahydrofolate + L-Homocysteine <=> H+ + L-Methionine + 5,6,7,8-Tetrahydrofolate  (cytosol)
   Genes: ABAYE2822

3. Methionyl-tRNA synthetase (METTRS), EC 6.1.1.10
   ATP C10H12N5O13P3 + L-Methionine + TRNA(Met) => AMP C10H12N5O7P + L-Methionyl-tRNA (Met) + Diphosphate  (cytosol)
   Genes: metG [ABAYE3031]

4. Methionyl-tRNA formyltransferase (FMETTRS), EC 2.1.2.9
   10-Formyltetrahydrofolate + L-Methionyl-tRNA (Met) => N-Formylmethionyl-tRNA + H+ + 5,6,7,8-Tetrahydrofolate  (cytosol)
   Genes: ABAYE0022

5. Methionine adenosyltransferase (METAT), EC 2.5.1.6
   ATP C10H12N5O13P3 + H2O + L-Methionine => S-Adenosyl-L-methionine + Phosphate + Diphosphate  (cytosol)
   Genes: ABAYE2118

6. MS_1
   H+ + L-Homocysteine + 5 Methyltetrahydropteroyltri L glutamate C25H36N8O12 <=> Tetrahydropteroyltri L glutamate C24H34N8O12 + L-Methionine  (cytosol)
   Genes: glyA [ABAYE1171]

7. O succinylhomoserine lyase  H2S (SHSL2), EC 2.5.1.-, 2.5.1.48
   Hydrogen sulfide + O-Succinyl-L-homoserine <=> L-Homocysteine + Succinate  (cytosol)
   Genes: ABAYE1970

8. O-aceytlhomoserine thiol lyase (AHSERL2_1)
   O Acetyl L homoserine C6H11NO4 + Hydrogen sulfide <=> Acetate + L-Homocysteine  (cytosol)
   Genes: ABAYE0264

9. HCYSS2
   O Acetyl L homoserine C6H11NO4 + Reduced thioredoxin + Thiosulfate <=> Acetate + H+ + L-Homocysteine + Sulfite + Oxidized thioredoxin  (cytosol)
   Genes: ABAYE0264

10. S-adenosylhomocysteine nucleosidase (AHCYSNS), EC 3.2.2.9
   S-Adenosyl-L-homocysteine + H2O <=> Adenine + S-Ribosyl-L-homocysteine  (cytosol)
   Genes: ABAYE3028 or ABAYE3846

11. Homoserine O trans acetylase (HSERTA), EC 2.3.1.31
   Acetyl-CoA + L-Homoserine <=> O Acetyl L homoserine C6H11NO4 + Coenzyme A  (cytosol)
   Genes: ABAYE3293

Genes: ABAYE0405, ABAYE2822, metG, ABAYE0022, ABAYE2118, ABAYE3028, ABAYE3846, ABAYE3293, ABAYE1970, ABAYE0264, glyA